Streptomycin biosynthesis in Myxococcus xanthus DK 1622
Subsystem of KBase model GCF_000012685.1, a genome-scale metabolic model of Myxococcus xanthus DK 1622. It holds 6 reactions and 7 genes.
The model file names no subsystems; reactions are grouped by the subsystem or pathway that their identifiers have in BiGG, VMH, KEGG or MetaCyc, so a group may be only a fragment of its pathway.

- Glucose-1-phosphate + TTP ⇌ PPi + dTDPglucose in the cytosol. dTTP:alpha-D-glucose-1-phosphate thymidylyltransferase (EC 2.7.7.24), encoded by rfbA. KEGG R02328.
- dTDPglucose → H2O + dTDP-4-oxo-6-deoxy-D-glucose in the cytosol. dTDPglucose 4,6-hydro-lyase (EC 4.2.1.46), encoded by rfbB. KEGG R06513.
- dTDP-4-oxo-6-deoxy-D-glucose ⇌ dTDP-4-oxo-L-rhamnose in the cytosol. dTDP-4-dehydro-6-deoxy-D-glucose 3,5-epimerase (EC 5.1.3.13), encoded by rfbC. KEGG R06514.
- NADP + dTDP-rhamnose ⇌ NADPH + H+ + dTDP-4-oxo-L-rhamnose in the cytosol. dTDP-6-deoxy-L-mannose:NADP+ 4-oxidoreductase (EC 1.1.1.133), encoded by MXAN_RS22385. KEGG R02777.
- H2O + Inositol 3-phosphate → Phosphate + L-Inositol in the cytosol. 1D-myo-Inositol 3-phosphate phosphohydrolase (EC 3.1.3.25), encoded by MXAN_RS09280. KEGG R01187.
- ATP + D-Glucose ⇌ ADP + H+ + D-glucose-6-phosphate in the cytosol. ATP:D-glucose 6-phosphotransferase (EC 2.7.1.1, 2.7.1.2), encoded by MXAN_RS04995 and MXAN_RS31480. KEGG R00299.